One subsystem of blankName (saracardoso/Metabolic_Models), a genome-scale metabolic model of Homo sapiens: 75 reactions and 53 genes.

- H+ + linolenoyl-CoA + NADPH + O2 => (6Z,9Z,12Z,15Z)-octadecatetraenoyl-CoA + 2 H2O + NADP+ in the cytosol. MAR02472 (EC 1.14.19.-), encoded by FADS2 or FADS1 or FADS3.
- (6Z,9Z,12Z,15Z)-octadecatetraenoyl-CoA + H+ + malonyl-CoA => 3-keto-eicosa-8,11,14,17-all-cis-tetraenoyl-CoA + CO2 + CoA in the cytosol. MAR02475 (EC 2.3.1.199), encoded by ELOVL5 or ELOVL1 or ELOVL4 or ELOVL3 or ELOVL7 or ELOVL6 or ELOVL2. PMID 10970790, 10970790.
- 3-keto-eicosa-8,11,14,17-all-cis-tetraenoyl-CoA + H+ + NADPH => 3(S)-hydroxy-all-cis-8,11,14,17-eicosatetraenoyl-CoA + NADP+ in the cytosol. MAR02478 (EC 1.1.1.330), encoded by HSD17B12. PMID 10970790, 10970790.
- 3(S)-hydroxy-all-cis-8,11,14,17-eicosatetraenoyl-CoA => eicosa-(2E,8Z,11Z,14Z,17Z)-pentaenoyl-CoA + H2O in the cytosol. MAR02480 (EC 4.2.1.134), encoded by HACD3 or HIGD2A or HACD1 or HACD4 or HACD2. PMID 10970790, 10970790.
- eicosa-(2E,8Z,11Z,14Z,17Z)-pentaenoyl-CoA + H+ + NADPH => (8Z,11Z,14Z,17Z)-eicosatetraenoyl-CoA + NADP+ in the cytosol. MAR02482 (EC 1.3.1.93), encoded by TECR or TECRL. PMID 10970790, 10970790.
- (8Z,11Z,14Z,17Z)-eicosatetraenoyl-CoA + H+ + NADPH + O2 => (5Z,8Z,11Z,14Z,17Z)-eicosapentaenoyl-CoA + 2 H2O + NADP+ in the cytosol. MAR02484 (EC 1.14.19.-), encoded by FADS2 or FADS1 or FADS3.
- (5Z,8Z,11Z,14Z,17Z)-eicosapentaenoyl-CoA + H+ + malonyl-CoA => 3-oxo-docosa-7,10,13,16,19-all-cis-pentaenoyl-CoA + CO2 + CoA in the cytosol. MAR02486 (EC 2.3.1.199), encoded by ELOVL5 or ELOVL1 or ELOVL4 or ELOVL3 or ELOVL7 or ELOVL6 or ELOVL2. PMID 10970790, 10970790.
- 3-oxo-docosa-7,10,13,16,19-all-cis-pentaenoyl-CoA + H+ + NADPH => 3(S)-hydroxy-docosa-7,10,13,16,19-all-cis-pentaenoyl-CoA + NADP+ in the cytosol. MAR02489 (EC 1.1.1.330), encoded by HSD17B12. PMID 10970790, 10970790.
- 3(S)-hydroxy-docosa-7,10,13,16,19-all-cis-pentaenoyl-CoA => 2-trans-7,10,13,16,19-all-cis-docosahexaenoyl-CoA + H2O in the cytosol. MAR02491 (EC 4.2.1.134), encoded by HACD3 or HIGD2A or HACD1 or HACD4 or HACD2. PMID 10970790, 10970790.
- 2-trans-7,10,13,16,19-all-cis-docosahexaenoyl-CoA + H+ + NADPH => (7Z,10Z,13Z,16Z,19Z)-docosapentaenoyl-CoA + NADP+ in the cytosol. MAR02493 (EC 1.3.1.93), encoded by TECR or TECRL. PMID 10970790, 10970790.
- (7Z,10Z,13Z,16Z,19Z)-docosapentaenoyl-CoA + H+ + NADPH + O2 => (4Z,7Z,10Z,13Z,16Z,19Z)-docosahexaenoyl-CoA + 2 H2O + NADP+ in the cytosol. MAR02495, no gene assigned. Closed in the default model.
- (7Z,10Z,13Z,16Z,19Z)-docosapentaenoyl-CoA + H+ + malonyl-CoA => 3-oxo-tetracosa-9,12,15,18,21-all-cis-pentaenoyl-CoA + CO2 + CoA in the cytosol. MAR02497 (EC 2.3.1.199), encoded by ELOVL5 or ELOVL1 or ELOVL4 or ELOVL3 or ELOVL7 or ELOVL6 or ELOVL2. PMID 10970790, 10970790. Closed in the default model.
- 3-oxo-tetracosa-9,12,15,18,21-all-cis-pentaenoyl-CoA + H+ + NADPH => 3(S)-hydroxy-tetracosa-9,12,15,18,21-all-cis-pentaenoyl-CoA + NADP+ in the cytosol. MAR02499 (EC 1.1.1.330), encoded by HSD17B12. PMID 10970790, 10970790.
- 3(S)-hydroxy-tetracosa-9,12,15,18,21-all-cis-pentaenoyl-CoA => 2-trans-9,12,15,18,21-all-cis-tetracosahexaenoyl-CoA + H2O in the cytosol. MAR02501 (EC 4.2.1.134), encoded by HACD3 or HIGD2A or HACD1 or HACD4 or HACD2. PMID 10970790, 10970790.
- 2-trans-9,12,15,18,21-all-cis-tetracosahexaenoyl-CoA + H+ + NADPH => (9Z,12Z,15Z,18Z,21Z)-tetracosapentaenoyl-CoA + NADP+ in the cytosol. MAR02503 (EC 1.3.1.93), encoded by TECR or TECRL. PMID 10970790, 10970790.
- (9Z,12Z,15Z,18Z,21Z)-tetracosapentaenoyl-CoA + H+ + NADH + O2 => (6Z,9Z,12Z,15Z,18Z,21Z)-tetracosahexaenoyl-CoA + 2 H2O + NAD+ in the cytosol. MAR02505 (EC 1.14.19.3), encoded by FADS2 or FADS1 or FADS3.
- (8Z,11Z,14Z,17Z)-eicosatetraenoyl-CoA + H+ + malonyl-CoA => 3-oxo-docosa-10,13,16,19-all-cis-tetraenoyl-CoA + CO2 + CoA in the cytosol. MAR02515 (EC 2.3.1.199), encoded by ELOVL5 or ELOVL1 or ELOVL4 or ELOVL3 or ELOVL7 or ELOVL6 or ELOVL2. PMID 10970790, 10970790.
- 3-oxo-docosa-10,13,16,19-all-cis-tetraenoyl-CoA + H+ + NADPH => 3(S)-hydroxy-docosa-10,13,16,19-all-cis-tetraenoyl-CoA + NADP+ in the cytosol. MAR02516 (EC 1.1.1.330), encoded by HSD17B12. PMID 10970790, 10970790.
- 3(S)-hydroxy-docosa-10,13,16,19-all-cis-tetraenoyl-CoA => H2O + trans,cis,cis,cis,cis-2,10,13,16,19-docosapentaenoyl-CoA in the cytosol. MAR02518 (EC 4.2.1.134), encoded by HACD3 or HIGD2A or HACD1 or HACD4 or HACD2. PMID 10970790, 10970790.
- H+ + NADPH + trans,cis,cis,cis,cis-2,10,13,16,19-docosapentaenoyl-CoA => 10,13,16,19-docosatetraenoyl-CoA + NADP+ in the cytosol. MAR02520 (EC 1.3.1.93), encoded by TECR or TECRL. PMID 10970790, 10970790.
- 10,13,16,19-docosatetraenoyl-CoA + H+ + malonyl-CoA => 3-oxo-tetracosa-12,15,18,21-all-cis-tetraenoyl-CoA + CO2 + CoA in the cytosol. MAR02522 (EC 2.3.1.199), encoded by ELOVL5 or ELOVL1 or ELOVL4 or ELOVL3 or ELOVL7 or ELOVL6 or ELOVL2. PMID 10970790, 10970790.
- 3-oxo-tetracosa-12,15,18,21-all-cis-tetraenoyl-CoA + H+ + NADPH => 3(S)-hydroxy-tetracosa-12,15,18,21-all-cis-tetraenoyl-CoA + NADP+ in the cytosol. MAR02524 (EC 1.1.1.330), encoded by HSD17B12. PMID 10970790, 10970790.
- 3(S)-hydroxy-tetracosa-12,15,18,21-all-cis-tetraenoyl-CoA => H2O + trans,cis,cis,cis,cis-2,12,15,18,21-tetracosapentaenoyl-CoA in the cytosol. MAR02526 (EC 4.2.1.134), encoded by HACD3 or HIGD2A or HACD1 or HACD4 or HACD2. PMID 10970790, 10970790.
- H+ + NADPH + trans,cis,cis,cis,cis-2,12,15,18,21-tetracosapentaenoyl-CoA => 12,15,18,21-tetracosatetraenoyl-CoA + NADP+ in the cytosol. MAR02528 (EC 1.3.1.93), encoded by TECR or TECRL. PMID 10970790, 10970790.
- (6Z,9Z,12Z,15Z,18Z,21Z)-tetracosahexaenoyl-CoA + O2 => delta2-THA-CoA + H2O2 in the peroxisome. MAR02510 (EC 1.3.3.6), encoded by ACOX3 or ACOX1. PMID 11734209, 11734209.
- delta2-THA-CoA + H2O => 3-hydroxy-THA-CoA in the peroxisome. MAR02511 (EC 4.2.1.17), encoded by HADHA and EHHADH and ECI1 and ECI2. PMID 11734209, 11734209.
- 3-hydroxy-THA-CoA + NAD+ => 3-keto-THA-CoA + H+ + NADH in the peroxisome. MAR02512 (EC 1.1.1.35, 1.1.1.211), encoded by ACAA1 and EHHADH and HSD17B4. PMID 11734209, 11734209.
- 3-keto-THA-CoA + CoA => (4Z,7Z,10Z,13Z,16Z,19Z)-docosahexaenoyl-CoA + acetyl-CoA in the peroxisome. MAR02513 (EC 2.3.1.16), encoded by ACAA1 and MYO5B. PMID 11734209, 11734209.
- H+ + linolenoyl-CoA + malonyl-CoA => 3-oxoeicosa-cis,cis,cis-11,14,17-trienoyl-CoA + CO2 + CoA in the cytosol. MAR02530 (EC 2.3.1.199), encoded by ELOVL5 or ELOVL1 or ELOVL4 or ELOVL3 or ELOVL7 or ELOVL6 or ELOVL2. PMID 10970790, 10970790.
- 3-oxoeicosa-cis,cis,cis-11,14,17-trienoyl-CoA + H+ + NADPH => (3S)-hydroxy-eicosa-cis,cis,cis-11,14,17-trienoyl-CoA + NADP+ in the cytosol. MAR02533 (EC 1.1.1.330), encoded by HSD17B12. PMID 10970790, 10970790.
- (3S)-hydroxy-eicosa-cis,cis,cis-11,14,17-trienoyl-CoA => H2O + trans,cis,cis,cis-2,11,14,17-eicosatetraenoyl-CoA in the cytosol. MAR02535 (EC 4.2.1.134), encoded by HACD3 or HIGD2A or HACD1 or HACD4 or HACD2. PMID 10970790, 10970790.
- H+ + NADPH + trans,cis,cis,cis-2,11,14,17-eicosatetraenoyl-CoA => (11Z,14Z,17Z)-eicosatrienoyl-CoA + NADP+ in the cytosol. MAR02537 (EC 1.3.1.93), encoded by TECR or TECRL. PMID 10970790, 10970790.
- (11Z,14Z,17Z)-eicosatrienoyl-CoA + H+ + malonyl-CoA => 3-oxo-docosa-13,16,19-all-cis-trienoyl-CoA + CO2 + CoA in the cytosol. MAR02540 (EC 2.3.1.199), encoded by ELOVL5 or ELOVL1 or ELOVL4 or ELOVL3 or ELOVL7 or ELOVL6 or ELOVL2. PMID 10970790, 10970790.
- 3-oxo-docosa-13,16,19-all-cis-trienoyl-CoA + H+ + NADPH => 3(S)-hydroxy-docosa-13,16,19-all-cis-trienoyl-CoA + NADP+ in the cytosol. MAR02541 (EC 1.1.1.330), encoded by HSD17B12. PMID 10970790, 10970790.
- 3(S)-hydroxy-docosa-13,16,19-all-cis-trienoyl-CoA => H2O + trans,cis,cis,cis-2,13,16,19-docosatetraenoyl-CoA in the cytosol. MAR02542 (EC 4.2.1.134), encoded by HACD3 or HIGD2A or HACD1 or HACD4 or HACD2. PMID 10970790, 10970790.
- H+ + NADPH + trans,cis,cis,cis-2,13,16,19-docosatetraenoyl-CoA => 13,16,19-docosatrienoyl-CoA + NADP+ in the cytosol. MAR02543 (EC 1.3.1.93), encoded by TECR or TECRL. PMID 10970790, 10970790.
- EPA + O2 => 5(S)-HpEPE in the cytosol. MAR02544 (EC 1.13.11.34), encoded by ALOX5. PMID 10617998.
- 5(S)-HEPE + H2O <=> 5(S)-HpEPE + 2 H+ in the cytosol. MAR02545, no gene assigned. PMID 6330066.
- 5(S)-HpEPE <=> H2O + leukotriene A5 in the cytosol. MAR02549, no gene assigned. PMID 8847485.
- H2O + leukotriene A5 => 5,12-dihydroxy-(6E)-LTB5 in the cytosol. MAR02550, no gene assigned. PMID 8847485.
- H2O + leukotriene A5 <=> leukotriene B5 in the cytosol. MAR02551 (EC 3.3.2.6), encoded by LTA4H. PMID 6330066, 6096400.
- H+ + leukotriene B5 + NADPH + O2 => 20-hydroxy-LTB5 + H2O + NADP+ in the cytosol. MAR02553 (EC 1.14.13.30), encoded by CYP4F11 or CYP4F22 or CYP4F2 or CYP4F8 or CYP4F3. PMID 8847485.
- GSH + leukotriene A5 <=> leukotriene C5 in the cytosol. MAR02552 (EC 4.4.1.20), encoded by LTC4S. PMID 6096400, 6330066.
- H2O + leukotriene C5 <=> glutamate + leukotriene D5 in the cytosol. MAR02556 (EC 2.3.2.2), encoded by GGT5 or GGT1 or GGTLC2 or GGT7 or GGT2P or GGT6 or GGTLC3. PMID 6096400, 6330066.
- 5(S)-HEPE + NADP+ <=> 5-oxo-EPE + H+ + NADPH in the cytosol. MAR02546 (EC 1.1.1.184), encoded by DHRS4 or CBR1 or CBR3. PMID 8847485.
- 5(S)-HEPE + NADP+ <=> 5-oxo-EPE + H+ + NADPH in the peroxisome. MAR02548 (EC 1.1.1.184), encoded by DHRS4 or CBR1 or CBR3. PMID 8847485.
- H+ + leukotriene B5 + NADPH + O2 => 20-hydroxy-LTB5 + H2O + NADP+ in the endoplasmic reticulum. MAR02555 (EC 1.14.13.30), encoded by CYP4F11 or CYP4F22 or CYP4F2 or CYP4F8 or CYP4F3. PMID 8847485.
- EPA + O2 => 15(R)-HpEPE in the cytosol. MAR02557 (EC 1.14.99.1), encoded by PTGS2 or PTGS1. PMID 11034610.
- 15(R)-HpEPE => 15(S)-HpEPE in the cytosol. MAR02558, no gene assigned. Closed in the default model.
- 15(R)-HEPE + H2O <=> 15(R)-HpEPE + 2 H+ in the cytosol. MAR02560, no gene assigned.
- 15(S)-HEPE + H2O => 15(S)-HpEPE + 2 H+ in the cytosol. MAR02559, no gene assigned. PMID 11034610. Closed in the default model.
- 15(R)-HEPE + O2 => 5(S),6(S)-epoxy-15(R)-HEPE + H2O in the cytosol. MAR02561 (EC 1.13.11.34), encoded by ALOX5.
- 5(S),6(S)-epoxy-15(R)-HEPE + H2O => 15-epi-lipoxin B5 in the cytosol. MAR02562 (EC 3.3.2.9, 3.3.2.10), encoded by EPHX2 or EPHX1. PMID 11034610.
- 5(S),6(S)-epoxy-15(R)-HEPE + H2O => 15-epi-lipoxin A5 in the cytosol. MAR02563 (EC 3.3.2.9, 3.3.2.10), encoded by EPHX2 or EPHX1. PMID 11034610.
- EPA + O2 => 5(S)-HpEPE in the nucleus. MAR02565 (EC 1.13.11.34), encoded by ALOX5. PMID 10617998.
- EPA + O2 => 15(R)-HpEPE in the nucleus. MAR02566 (EC 1.14.99.1), encoded by PTGS2 or PTGS1. PMID 11034610.
- 15(R)-HEPE + H2O <=> 15(R)-HpEPE + 2 H+ in the nucleus. MAR02567, no gene assigned.
- 15(R)-HEPE + O2 => 5(S),6(S)-epoxy-15(R)-HEPE + H2O in the nucleus. MAR02568 (EC 1.13.11.34), encoded by ALOX5. PMID 11034610.
- EPA + O2 => 15(R)-HpEPE in the endoplasmic reticulum. MAR02570 (EC 1.14.99.1), encoded by PTGS2 or PTGS1. PMID 11034610.
- 15(R)-HEPE + H2O <=> 15(R)-HpEPE + 2 H+ in the endoplasmic reticulum. MAR02571, no gene assigned.
- 15(R)-HEPE + O2 => 5(S),6(S)-epoxy-15(R)-HEPE + H2O in the endoplasmic reticulum. MAR02572 (EC 1.13.11.34), encoded by ALOX5. PMID 11034610.
- 5(S),6(S)-epoxy-15(R)-HEPE + H2O => 15-epi-lipoxin A5 in the endoplasmic reticulum. MAR02573 (EC 3.3.2.9, 3.3.2.10), encoded by EPHX2 or EPHX1. PMID 11034610.
- 5(S),6(S)-epoxy-15(R)-HEPE + H2O => 15-epi-lipoxin B5 in the endoplasmic reticulum. MAR02574 (EC 3.3.2.9, 3.3.2.10), encoded by EPHX2 or EPHX1. PMID 11034610.
- EPA + O2 => 15(R)-HpEPE in the peroxisome. MAR02576 (EC 1.14.99.1), encoded by PTGS2 or PTGS1. PMID 11034610.
- 15(R)-HEPE + H2O <=> 15(R)-HpEPE + 2 H+ in the peroxisome. MAR02577, no gene assigned.
- 15(R)-HEPE + O2 => 5(S),6(S)-epoxy-15(R)-HEPE + H2O in the peroxisome. MAR02578 (EC 1.13.11.34), encoded by ALOX5.
- 5(S),6(S)-epoxy-15(R)-HEPE + H2O => 15-epi-lipoxin A5 in the peroxisome. MAR02579 (EC 3.3.2.9, 3.3.2.10), encoded by EPHX2 or EPHX1. PMID 11034610.
- 5(S),6(S)-epoxy-15(R)-HEPE + H2O => 15-epi-lipoxin B5 in the peroxisome. MAR02580 (EC 3.3.2.9, 3.3.2.10), encoded by EPHX2 or EPHX1. PMID 11034610.
- EPA + H+ + NADPH + 2 O2 => H2O + NADP+ + PGH3 in the cytosol. MAR02581 (EC 1.14.99.1), encoded by PTGS2 or PTGS1 or TBCB. Closed in the default model.
- PGH3 => prostaglandin E3 in the cytosol. MAR02583 (EC 5.3.99.3), encoded by PTGES3 or PTGES2 or PTGES. PMID 12234478. Closed in the default model.
- EPA + H+ + NADPH + 2 O2 => H2O + NADP+ + PGH3 in the nucleus. MAR02582 (EC 1.14.99.1), encoded by PTGS2 or PTGS1 or TBCB. Closed in the default model.
- PGH3 => prostaglandin E3 in the nucleus. MAR02584 (EC 5.3.99.3), encoded by PTGES3 or PTGES2 or PTGES. PMID 12234478. Closed in the default model.
- (18R)-HEPE + O2 => 5,6-epoxy,(18R)-HEPE + H2O in the cytosol. MAR02586 (EC 1.13.11.34), encoded by ALOX5.
- 5,12,18R-TriHEPE <=> 5,6-epoxy,(18R)-HEPE + H2O in the cytosol. MAR02587, no gene assigned. PMID 11034610.
- (18R)-hydroxy-(5Z,8Z,11Z,14Z,16E)-eicosapentaenoic acid + O2 <=> 5,6-epoxy,(18R)-HEPE + H2O in the cytosol. MAR02588 (EC 1.13.11.34), encoded by ALOX5. PMID 11034610.

Subsystem: Omega-3 fatty acid metabolism